ecModel (SysBioChalmers/EnzymeConstrained_humanModels): Steroid metabolism
Organism: Homo sapiens
74 reactions and 37 genes.

1. (No1)
   3alpha,7alpha,12alpha-trihydroxy-5beta-cholest-24-enoyl-CoA [mitochondria] + H2O [mitochondria] + 3.858e-09 prot_Q08426 [extracellular] + 3.858e-09 prot_P09110 [extracellular] + 3.858e-09 prot_P51659 [extracellular] => (24R,25R)3alpha,7alpha,12alpha,24-tetrahydroxy-5beta-cholestanoyl-CoA [mitochondria]
   Genes: ACAA1 and EHHADH and HSD17B4

2. (No1)
   (24R,25R)3alpha,7alpha,12alpha,24-tetrahydroxy-5beta-cholestanoyl-CoA [mitochondria] + NAD+ [mitochondria] + 1.5288e-07 prot_P40939 [extracellular] + 1.5288e-07 prot_Q16836 [extracellular] + 1.5288e-07 prot_Q99714 [extracellular] => 3alpha,7alpha,12alpha-trihydroxy-5beta-24-oxocholestanoyl-CoA [mitochondria] + H+ [mitochondria] + NADH [mitochondria]
   Genes: HSD17B10 and HADHA and HADH

3. (reversible) (No1)
   3alpha,7alpha,12alpha-trihydroxy-5beta-24-oxocholestanoyl-CoA [mitochondria] + H+ [mitochondria] + NADH [mitochondria] + 5.4466e-07 prot_P40939 [extracellular] + 5.4466e-07 prot_Q16836 [extracellular] + 5.4466e-07 prot_Q99714 [extracellular] => (24R,25R)3alpha,7alpha,12alpha,24-tetrahydroxy-5beta-cholestanoyl-CoA [mitochondria] + NAD+ [mitochondria]
   Genes: HSD17B10 and HADHA and HADH

4. (arm)
   cholesterol + H+ + NADPH + O2 => pmet_HMR_1927  (mitochondria)
   Genes: COQ6 or CYP4V2

5. (No1)
   1.177e-05 prot_Q9Y2Z9 [extracellular] + pmet_HMR_1927 [mitochondria] => 22beta-hydroxycholesterol [mitochondria] + H2O [mitochondria] + NADP+ [mitochondria]
   Genes: COQ6

6. (No2)
   pmet_HMR_1927 [mitochondria] + 1.177e-05 prot_Q6ZWL3 [extracellular] => 22beta-hydroxycholesterol [mitochondria] + H2O [mitochondria] + NADP+ [mitochondria]
   Genes: CYP4V2

7. (No1)
   2 3,5-diiodo-L-tyrosine [cytosol] + H2O2 [cytosol] + 8.0283e-06 prot_P07202 [extracellular] => dehydroalanine [cytosol] + 2 H2O [cytosol] + thyroxine [cytosol]
   Genes: TPO

8. (No1)
   3,5-diiodo-L-tyrosine [cytosol] + 3-iodo-L-tyrosine [cytosol] + H2O2 [cytosol] + 8.0283e-06 prot_P07202 [extracellular] => dehydroalanine [cytosol] + 2 H2O [cytosol] + triiodothyronine [cytosol]
   Genes: TPO

9. (No1)
   estrone 3-sulfate [endoplasmic reticulum] + H2O [endoplasmic reticulum] + 4.2867e-05 prot_P08842 [extracellular] => estrone [endoplasmic reticulum] + H+ [endoplasmic reticulum] + sulfate [endoplasmic reticulum]
   Genes: STS

10. (arm)
   estrone + H+ + NADH => pmet_HMR_7968  (endoplasmic reticulum)
   Genes: HSD17B6 or HSD17B7 or HSD17B12 or HSD17B11 or HSD17B8

11. (No1)
   4.7893e-05 prot_O14756 [extracellular] + pmet_HMR_7968 [endoplasmic reticulum] => estradiol-17beta [endoplasmic reticulum] + NAD+ [endoplasmic reticulum]
   Genes: HSD17B6

12. ESTRr
   estradiol-17beta + H+ + NADPH + O2 => estriol + H2O + NADP+  (endoplasmic reticulum)

13. (No1)
   estriol [endoplasmic reticulum] + UDP-glucuronate [endoplasmic reticulum] + 1.9399e-07 prot_Q9BY64 [extracellular] => 16-glucuronide-estriol [endoplasmic reticulum] + UDP [endoplasmic reticulum]
   Genes: UGT2B28

14. (No2)
   pmet_HMR_7968 [endoplasmic reticulum] + 4.7893e-05 prot_P56937 [extracellular] => estradiol-17beta [endoplasmic reticulum] + NAD+ [endoplasmic reticulum]
   Genes: HSD17B7

15. (No3)
   5.4466e-07 prot_Q53GQ0 [extracellular] + pmet_HMR_7968 [endoplasmic reticulum] => estradiol-17beta [endoplasmic reticulum] + NAD+ [endoplasmic reticulum]
   Genes: HSD17B12

16. (No4)
   4.7893e-05 prot_Q8NBQ5 [extracellular] + pmet_HMR_7968 [endoplasmic reticulum] => estradiol-17beta [endoplasmic reticulum] + NAD+ [endoplasmic reticulum]
   Genes: HSD17B11

17. (No5)
   5.4466e-07 prot_Q92506 [extracellular] + pmet_HMR_7968 [endoplasmic reticulum] => estradiol-17beta [endoplasmic reticulum] + NAD+ [endoplasmic reticulum]
   Genes: HSD17B8

18. (arm)
   estrone [endoplasmic reticulum] + H+ [cytosol] + NADPH [endoplasmic reticulum] => pmet_HMR_2041 [endoplasmic reticulum]
   Genes: HSD17B6 or HSD17B7 or HSD17B12 or HSD17B11 or HSD17B8

19. (No1)
   4.7893e-05 prot_O14756 [extracellular] + pmet_HMR_2041 [endoplasmic reticulum] => estradiol-17beta [endoplasmic reticulum] + NADP+ [endoplasmic reticulum]
   Genes: HSD17B6

20. (No2)
   4.7893e-05 prot_P56937 [extracellular] + pmet_HMR_2041 [endoplasmic reticulum] => estradiol-17beta [endoplasmic reticulum] + NADP+ [endoplasmic reticulum]
   Genes: HSD17B7

21. (No3)
   1.5518e-06 prot_Q53GQ0 [extracellular] + pmet_HMR_2041 [endoplasmic reticulum] => estradiol-17beta [endoplasmic reticulum] + NADP+ [endoplasmic reticulum]
   Genes: HSD17B12

22. (No4)
   4.7893e-05 prot_Q8NBQ5 [extracellular] + pmet_HMR_2041 [endoplasmic reticulum] => estradiol-17beta [endoplasmic reticulum] + NADP+ [endoplasmic reticulum]
   Genes: HSD17B11

23. (No5)
   1.5518e-06 prot_Q92506 [extracellular] + pmet_HMR_2041 [endoplasmic reticulum] => estradiol-17beta [endoplasmic reticulum] + NADP+ [endoplasmic reticulum]
   Genes: HSD17B8

24. Testicular 17-Beta-Hydroxysteroid Dehydrogenase (No1)
   estrone [endoplasmic reticulum] + H+ [endoplasmic reticulum] + NADPH [endoplasmic reticulum] + 4.7893e-05 prot_P56937 [extracellular] => estradiol-17beta [endoplasmic reticulum] + NADP+ [endoplasmic reticulum]
   Genes: HSD17B7

25. (No1)
   H2O [endoplasmic reticulum] + pregnenolone sulfate [endoplasmic reticulum] + 4.2867e-05 prot_P08842 [extracellular] => H+ [endoplasmic reticulum] + pregnenolone [endoplasmic reticulum] + sulfate [endoplasmic reticulum]
   Genes: STS

26. (No1)
   cholesterol-sulfate [endoplasmic reticulum] + H2O [endoplasmic reticulum] + 4.2867e-05 prot_P08842 [extracellular] => cholesterol [endoplasmic reticulum] + H+ [endoplasmic reticulum] + sulfate [endoplasmic reticulum]
   Genes: STS

27. (No1)
   dehydroepiandrosterone sulfate [endoplasmic reticulum] + H2O [endoplasmic reticulum] + 4.2867e-05 prot_P08842 [extracellular] => dehydroepiandrosterone [endoplasmic reticulum] + H+ [endoplasmic reticulum] + sulfate [endoplasmic reticulum]
   Genes: STS

28. (No1)
   dehydroepiandrosterone [endoplasmic reticulum] + NAD+ [endoplasmic reticulum] + 5.6805e-08 prot_P14060 [extracellular] => 4-androstene-3,17-dione [endoplasmic reticulum] + H+ [endoplasmic reticulum] + NADH [endoplasmic reticulum]
   Genes: HSD3B1

29. (arm)
   4-androstene-3,17-dione + NADPH + 2 O2 => pmet_HMR_7940  (endoplasmic reticulum)
   Genes: CYP2D6 or CYP1A1 or CYP4F11 or CYP3A7-CYP3A51P

30. (No1)
   2.1786e-05 prot_P10635 [extracellular] + pmet_HMR_7940 [endoplasmic reticulum] => estrone [endoplasmic reticulum] + formate [endoplasmic reticulum] + 2 H2O [endoplasmic reticulum] + NADP+ [endoplasmic reticulum]
   Genes: CYP2D6

31. (No2)
   2.1786e-05 prot_P04798 [extracellular] + pmet_HMR_7940 [endoplasmic reticulum] => estrone [endoplasmic reticulum] + formate [endoplasmic reticulum] + 2 H2O [endoplasmic reticulum] + NADP+ [endoplasmic reticulum]
   Genes: CYP1A1

32. (No3)
   0.0006065 prot_Q9HBI6 [extracellular] + pmet_HMR_7940 [endoplasmic reticulum] => estrone [endoplasmic reticulum] + formate [endoplasmic reticulum] + 2 H2O [endoplasmic reticulum] + NADP+ [endoplasmic reticulum]
   Genes: CYP4F11

33. (arm)
   4-androstene-3,17-dione + H+ + NADH => pmet_HMR_7955  (endoplasmic reticulum)
   Genes: HSD17B6 or HSD17B8

34. (No1)
   pmet_HMR_7955 [endoplasmic reticulum] + 0.0004067 prot_O14756 [extracellular] => NAD+ [endoplasmic reticulum] + testosterone [endoplasmic reticulum]
   Genes: HSD17B6

35. (arm)
   NADPH + 2 O2 + testosterone => pmet_HMR_7941  (endoplasmic reticulum)
   Genes: CYP2D6 or CYP1A1 or CYP4F11 or CYP3A7-CYP3A51P

36. (No1)
   2.1786e-05 prot_P10635 [extracellular] + pmet_HMR_7941 [endoplasmic reticulum] => estradiol-17beta [endoplasmic reticulum] + formate [endoplasmic reticulum] + 2 H2O [endoplasmic reticulum] + NADP+ [endoplasmic reticulum]
   Genes: CYP2D6

37. (No2)
   2.1786e-05 prot_P04798 [extracellular] + pmet_HMR_7941 [endoplasmic reticulum] => estradiol-17beta [endoplasmic reticulum] + formate [endoplasmic reticulum] + 2 H2O [endoplasmic reticulum] + NADP+ [endoplasmic reticulum]
   Genes: CYP1A1

38. (No3)
   0.0006065 prot_Q9HBI6 [extracellular] + pmet_HMR_7941 [endoplasmic reticulum] => estradiol-17beta [endoplasmic reticulum] + formate [endoplasmic reticulum] + 2 H2O [endoplasmic reticulum] + NADP+ [endoplasmic reticulum]
   Genes: CYP4F11

39. (arm)
   H+ + NADPH + O2 + testosterone => pmet_HMR_7957  (endoplasmic reticulum)
   Genes: CYP2D6 or CYP1A1 or CYP4F11 or CYP3A7-CYP3A51P

40. (No1)
   2.1786e-05 prot_P10635 [extracellular] + pmet_HMR_7957 [endoplasmic reticulum] => 19-hydroxytestosterone [endoplasmic reticulum] + H2O [endoplasmic reticulum] + NADP+ [endoplasmic reticulum]
   Genes: CYP2D6

41. (No2)
   2.1786e-05 prot_P04798 [extracellular] + pmet_HMR_7957 [endoplasmic reticulum] => 19-hydroxytestosterone [endoplasmic reticulum] + H2O [endoplasmic reticulum] + NADP+ [endoplasmic reticulum]
   Genes: CYP1A1

42. (No3)
   0.0006065 prot_Q9HBI6 [extracellular] + pmet_HMR_7957 [endoplasmic reticulum] => 19-hydroxytestosterone [endoplasmic reticulum] + H2O [endoplasmic reticulum] + NADP+ [endoplasmic reticulum]
   Genes: CYP4F11

43. (No1)
   testosterone [endoplasmic reticulum] + UDP-glucuronate [endoplasmic reticulum] + 1.9399e-07 prot_Q9BY64 [extracellular] => testosterone glucuronide [endoplasmic reticulum] + UDP [endoplasmic reticulum]
   Genes: UGT2B28

44. (No2)
   0.0004067 prot_Q92506 [extracellular] + pmet_HMR_7955 [endoplasmic reticulum] => NAD+ [endoplasmic reticulum] + testosterone [endoplasmic reticulum]
   Genes: HSD17B8

45. (No1)
   androsterone [endoplasmic reticulum] + UDP-glucuronate [endoplasmic reticulum] + 1.9399e-07 prot_Q9BY64 [extracellular] => androsterone-glucuronide [endoplasmic reticulum] + UDP [endoplasmic reticulum]
   Genes: UGT2B28

46. (No1)
   androsterone [endoplasmic reticulum] + H+ [endoplasmic reticulum] + NADPH [endoplasmic reticulum] + 1.5 O2 [endoplasmic reticulum] + 0.0001634 prot_P56937 [extracellular] => 16alpha-hydroxydehydroepiandrosterone [endoplasmic reticulum] + 2 H2O [endoplasmic reticulum] + NADP+ [endoplasmic reticulum]
   Genes: HSD17B7

47. (No1)
   etiocholanolone [endoplasmic reticulum] + UDP-glucuronate [endoplasmic reticulum] + 1.9399e-07 prot_P22309 [extracellular] => etiocholan-3alpha-ol-17-one 3-glucuronide [endoplasmic reticulum] + UDP [endoplasmic reticulum]
   Genes: UGT1A1

48. (No1)
   5-alpha-dihydrotestosterone [endoplasmic reticulum] + UDP-glucuronate [endoplasmic reticulum] + 1.9399e-07 prot_Q9BY64 [extracellular] => 5alpha-dihydrotestosterone-glucuronide [endoplasmic reticulum] + UDP [endoplasmic reticulum]
   Genes: UGT2B28

49. Estrogen Sulfotransferase (arm)
   estrone + PAPS => pmet_ESTSULT  (cytosol)
   Genes: SULT1A1 or SULT1A3

50. Estrogen Sulfotransferase (No1)
   0.0022401 prot_P50225 [extracellular] + pmet_ESTSULT [cytosol] => estrone 3-sulfate [cytosol] + H+ [cytosol] + PAP [cytosol]
   Genes: SULT1A1

51. Estrogen Sulfotransferase (No2)
   0.0022401 prot_P0DMM9 [extracellular] + pmet_ESTSULT [cytosol] => estrone 3-sulfate [cytosol] + H+ [cytosol] + PAP [cytosol]
   Genes: SULT1A3

52. Hydroxylation of Androst-4-Ene-3, 17-Dione (No1)
   4-androstene-3,17-dione [cytosol] + H+ [cytosol] + NADPH [cytosol] + O2 [cytosol] + 2.1786e-05 prot_P10635 [extracellular] => H2O [cytosol] + NADP+ [cytosol] + 19-Hydroxyandrost-4-Ene-3,17-Dione [cytosol]
   Genes: CYP2D6

53. HMR_1924
   cholesterol + STAR => cholesterol-STAR  (cytosol)
   Genes: STARD7 or STARD8 or STARD9 or STARD4 or STARD5 or STARD10

54. (No1)
   cholesterol-sulfate [cytosol] + H2O [cytosol] + 4.2867e-05 prot_P08842 [extracellular] => cholesterol [cytosol] + H+ [cytosol] + sulfate [cytosol]
   Genes: STS

55. Steroid Sulfotransferase (No1)
   cholesterol [cytosol] + PAPS [cytosol] + 0.0022401 prot_P0DMM9 [extracellular] => cholesterol-sulfate [cytosol] + H+ [cytosol] + PAP [cytosol]
   Genes: SULT1A3

56. (arm)
   5alpha-pregnane-3,20-dione + NADP+ => pmet_HMR_2002  (cytosol)
   Genes: SRD5A3 or SRD5A1 or SRD5A2

57. (No1)
   pmet_HMR_2002 [cytosol] + 5.6632e-07 prot_Q9H8P0 [extracellular] => H+ [cytosol] + NADPH [cytosol] + progesterone [cytosol]
   Genes: SRD5A3

58. (No1)
   H+ [cytosol] + NADPH [cytosol] + progesterone [cytosol] + 0.00016835 prot_Q04828 [extracellular] => 20alpha-hydroxy-4-pregnen-3-one [cytosol] + NADP+ [cytosol]
   Genes: AKR1C1

59. (reversible) (arm)
   H+ + NADPH + progesterone => pmet_HMR_2002_REV  (cytosol)
   Genes: SRD5A3 or SRD5A1 or SRD5A2

60. (reversible) (No1)
   5.6632e-07 prot_Q9H8P0 [extracellular] + pmet_HMR_2002_REV [cytosol] => 5alpha-pregnane-3,20-dione [cytosol] + NADP+ [cytosol]
   Genes: SRD5A3

61. (reversible) (arm)
   5alpha-pregnane-3,20-dione + H+ + NADPH => pmet_HMR_2003_REV  (cytosol)
   Genes: AKR1C2 or AKR1C1 or AKR1C3

62. (reversible) (No1)
   0.0036075 prot_P52895 [extracellular] + pmet_HMR_2003_REV [cytosol] => 3alpha-hydroxy-5alpha-pregnan-20-one [cytosol] + NADP+ [cytosol]
   Genes: AKR1C2

63. (arm)
   3alpha-hydroxy-5alpha-pregnan-20-one + NADP+ => pmet_HMR_2003  (cytosol)
   Genes: AKR1C2 or AKR1C1 or AKR1C3

64. (No1)
   pmet_HMR_2003 [cytosol] + 1.1067e-06 prot_P52895 [extracellular] => 5alpha-pregnane-3,20-dione [cytosol] + H+ [cytosol] + NADPH [cytosol]
   Genes: AKR1C2

65. (No2)
   0.00018275 prot_Q04828 [extracellular] + pmet_HMR_2003 [cytosol] => 5alpha-pregnane-3,20-dione [cytosol] + H+ [cytosol] + NADPH [cytosol]
   Genes: AKR1C1

66. (No3)
   pmet_HMR_2003 [cytosol] + 1.1067e-06 prot_P42330 [extracellular] => 5alpha-pregnane-3,20-dione [cytosol] + H+ [cytosol] + NADPH [cytosol]
   Genes: AKR1C3

67. (reversible) (No2)
   0.00019425 prot_Q04828 [extracellular] + pmet_HMR_2003_REV [cytosol] => 3alpha-hydroxy-5alpha-pregnan-20-one [cytosol] + NADP+ [cytosol]
   Genes: AKR1C1

68. (reversible) (No3)
   0.0036075 prot_P42330 [extracellular] + pmet_HMR_2003_REV [cytosol] => 3alpha-hydroxy-5alpha-pregnan-20-one [cytosol] + NADP+ [cytosol]
   Genes: AKR1C3

69. (reversible) (No2)
   5.6632e-07 prot_P18405 [extracellular] + pmet_HMR_2002_REV [cytosol] => 5alpha-pregnane-3,20-dione [cytosol] + NADP+ [cytosol]
   Genes: SRD5A1

70. (reversible) (No3)
   5.6632e-07 prot_P31213 [extracellular] + pmet_HMR_2002_REV [cytosol] => 5alpha-pregnane-3,20-dione [cytosol] + NADP+ [cytosol]
   Genes: SRD5A2

71. (No2)
   pmet_HMR_2002 [cytosol] + 5.6632e-07 prot_P18405 [extracellular] => H+ [cytosol] + NADPH [cytosol] + progesterone [cytosol]
   Genes: SRD5A1

72. (No3)
   pmet_HMR_2002 [cytosol] + 5.6632e-07 prot_P31213 [extracellular] => H+ [cytosol] + NADPH [cytosol] + progesterone [cytosol]
   Genes: SRD5A2

73. (No1)
   cortisone [endoplasmic reticulum] + H+ [endoplasmic reticulum] + NADH [endoplasmic reticulum] + 5.4466e-07 prot_P80365 [extracellular] => cortisol [endoplasmic reticulum] + NAD+ [endoplasmic reticulum]
   Genes: HSD11B2

74. (reversible) (No1)
   cortisol [endoplasmic reticulum] + NAD+ [endoplasmic reticulum] + 1.5288e-07 prot_P80365 [extracellular] => cortisone [endoplasmic reticulum] + H+ [endoplasmic reticulum] + NADH [endoplasmic reticulum]
   Genes: HSD11B2

Genes: STARD7, STARD8, STARD9, STARD4, STARD5, STARD10, ACAA1, EHHADH, HSD17B4, HSD17B10, HADHA, HADH, STS, COQ6, CYP4V2, SRD5A3, SRD5A1, SRD5A2, AKR1C2, AKR1C1, AKR1C3, TPO, CYP2D6, CYP1A1, CYP4F11, CYP3A7-CYP3A51P, HSD11B2, HSD3B1, HSD17B6, HSD17B8, UGT2B28, HSD17B7, HSD17B12, HSD17B11, UGT1A1, SULT1A3, SULT1A1